Reactions with no subsystem in Lactobacillus animalis KCTC 3501
Subsystem of AGORA 1.03 Lactobacillus animalis KCTC 3501, a genome-scale metabolic model of Lactobacillus animalis KCTC 3501. It holds 11 reactions and 14 genes.

reaction | equation | compartment | EC | gene rule | PMID
ATPS4: ATP synthase (four protons for one ATP) | ADP [cytosol] + 4 H+ [extracellular space] + phosphate [cytosol] → ATP [cytosol] + H2O [cytosol] + 3 H+ [cytosol] | several | - | 930942.3.peg.632 and 930942.3.peg.633 and 930942.3.peg.634 and 930942.3.peg.635 and 930942.3.peg.636 and 930942.3.peg.637 and 930942.3.peg.638 and 930942.3.peg.639 | -
CYTBD: cytochrome oxidase bd (ubiquinol-8: 2 protons) | 2 H+ [cytosol] + 0.5 O2 [cytosol] + Ubiquinol-8 [cytosol] → H2O [cytosol] + 2 H+ [extracellular space] + Ubiquinone-8 [cytosol] | several | - | 930942.3.peg.91 and 930942.3.peg.92 | -
HYD1: hydrogenase (ubiquinone-8: 2 protons) | Hydrogen [cytosol] + 2 H+ [cytosol] + Ubiquinone-8 [cytosol] → 2 H+ [extracellular space] + Ubiquinol-8 [cytosol] | several | - | g.3735.peg.1382 | -
NADH5: NADH dehydrogenase (ubiquinone-8 ) | H+ + NADH + Ubiquinone-8 → NAD+ + Ubiquinol-8 | cytosol | - | g.3735.peg.1181 or g.3735.peg.1811 | -
NADH6: NADH dehydrogenase (ubiquinone-8 & 3.5 protons) | 4.5 H+ [cytosol] + NADH [cytosol] + Ubiquinone-8 [cytosol] → 3.5 H+ [extracellular space] + NAD+ [cytosol] + Ubiquinol-8 [cytosol] | several | 1.6.5.3 | g.3735.peg.1090 | -
NADH8: NADH dehydrogenase (demethylmenaquinone-8 & 2.8 protons) | 2-Demethylmenaquinone 8 [cytosol] + 3.8 H+ [cytosol] + NADH [cytosol] → 2-Demethylmenaquinol 8 [cytosol] + 2.8 H+ [extracellular space] + NAD+ [cytosol] | several | 1.6.5.3 | g.3735.peg.1090 | -
NADH9: NADH dehydrogenase (demethylmenaquinone-8 & 0 protons) | 2-Demethylmenaquinone 8 + H+ + NADH → 2-Demethylmenaquinol 8 + NAD+ | cytosol | - | g.3735.peg.1811 or g.3735.peg.1181 | -
CYTBD2: cytochrome oxidase bd (menaquinol-8: 2 protons) | 2 H+ [cytosol] + Menaquinol 8 [cytosol] + 0.5 O2 [cytosol] → H2O [cytosol] + 2 H+ [extracellular space] + Menaquinone 8 [cytosol] | several | - | 930942.3.peg.91 and 930942.3.peg.92 | -
NADH10: NADH dehydrogenase (menaquinone-8 & 0 protons) | H+ + Menaquinone 8 + NADH → Menaquinol 8 + NAD+ | cytosol | - | g.3735.peg.1181 or g.3735.peg.1811 | -
NADH7: NADH dehydrogenase (menaquinone-8 & 2 protons) | 3 H+ [cytosol] + Menaquinone 8 [cytosol] + NADH [cytosol] → 2 H+ [extracellular space] + Menaquinol 8 [cytosol] + NAD+ [cytosol] | several | 1.6.5.3 | g.3735.peg.1090 | -
biomass138 | 0.0079397 10-Formyltetrahydrofolate + 0.0079397 2-Demethylmenaquinone 8 + 0.0079397 5-Methyltetrahydrofolate + 0.0079397 acyl carrier protein + 0.0018061 Peptidoglycan polymer (n subunits) + 0.0079397 Adenosylcobalamin + 0.0018061 Anteisoheptadecanoyllipoteichoic acid (n=24), linked, unsubstituted + 0.0018061 Anteisoheptadecanoyllipoteichoic acid (n=24), linked, N-acetyl-D-glucosamine + 0.0018061 Anteisoheptadecanoyllipoteichoic acid (n=24), linked, D-alanine substituted + 0.0018061 Anteisoheptadecanoyllipoteichoic acid (n=24), linked, glucose substituted + 0.26756 L-alanine + 0.0079397 S-Adenosyl-L-methionine + 0.1934 L-argininium(1+) + 0.14833 L-asparagine + 0.14833 L-aspartate(1-) + 41.2914 ATP + 0.0079397 calcium(2+) + 0.0079397 Chloride + 0.0085871 cardiolipin (tetraoctadecanoyl, n-C18:0) + 0.0085871 cardiolipin (14-methyl-hexadecanoyl, anteiso-C17) + 0.0085871 cardiolipin (15-methyl-hexadecanoyl, iso-C17) + 0.0079397 CoA + 0.0079397 Co2+ + 0.026124 CTP + 0.0079397 Cu2+ + 0.056954 L-cysteine + 0.015834 dATP + 0.011042 dCTP + 0.011042 dGTP + DNA replication + 0.015834 dTTP + 0.0079397 FAD + 0.0079397 Fe2+ + 0.0079397 Fe3+ + 0.26101 L-glutamine + 0.26101 L-glutamate(1-) + 0.40933 Glycine + 0.0018061 glycerol teichoic acid (n=45), linked, unsubstituted + 0.0018061 glycerol teichoic acid (n=45), linked, D-ala substituted + 0.0018061 glycerol teichoic acid (n=45), linked, glucose substituted + 0.0079397 Reduced glutathione + 0.042403 GTP + 41.257 H+ + 0.081948 L-histidine + 0.0018061 Isoheptadecanoyllipoteichoic acid (n=24), linked, unsubstituted + 0.0018061 Isoheptadecanoyllipoteichoic acid (n=24), linked, N-acetyl-D-glucosamine + 0.0018061 Isoheptadecanoyllipoteichoic acid (n=24), linked, D-alanine substituted + 0.0018061 Isoheptadecanoyllipoteichoic acid (n=24), linked, glucose substituted + 0.27043 L-isoleucine + 0.0079397 potassium + 0.34746 L-leucine + 0.3237 L-lysinium(1+) + 0.1135 L-methionine + 0.0079397 magnesium + 0.0079397 Mn2+ + 0.0079397 Menaquinone 8 + 0.0079397 NAD+ + 0.0079397 NADP+ + 0.0085871 phosphatidylethanolamine (dioctadecanoyl, n-C18:0) + 0.0085871 Phosphatidylethanolamine (14-methyl-hexadecanoyl, anteiso-C17) + 0.0085871 Phosphatidylethanolamine (15-methyl-hexadecanoyl, iso-C17) + 0.0085871 Phosphatidylglycerol (dioctadecanoyl, n-C18:0) + 0.0085871 Phosphatidylglycerol (14-methyl-hexadecanoyl, anteiso-C17) + 0.0085871 Phosphatidylglycerol (15-methyl-hexadecanoyl, iso-C17) + 0.17619 L-phenylalanine + 0.0079397 Protoheme + 0.16103 L-proline + Protein biosynthesis + 0.0079397 Putrescine + 0.0079397 Pyridoxal 5-phosphate + 0.0079397 Ubiquinone-8 + 0.0079397 Riboflavin + RNA transcription + 0.21675 L-serine + 0.0079397 Siroheme + 0.0079397 sulfate + 0.0079397 Spermidine + 0.0018061 Stearoyllipoteichoic acid (n=24), linked, unsubstituted + 0.0018061 Stearoyllipoteichoic acid (n=24), linked, N-acetyl-D-glucosamine + 0.0018061 Stearoyllipoteichoic acid (n=24), linked, D-alanine substituted + 0.0018061 Stearoyllipoteichoic acid (n=24), linked, glucose substituted + 0.0018061 minor teichoic acid (acetylgalactosamine glucose phosphate, n=30) + 0.0079397 5,6,7,8-Tetrahydrofolate + 0.0079397 Thiamine diphosphate + 0.18684 L-threonine + 0.054496 L-tryptophan + 0.11104 L-tyrosine + 0.0018061 Undecaprenyl diphosphate + 0.028225 UTP + 0.30772 L-valine + 0.0079397 Zinc → 0.0072242 Peptidoglycan polymer (n-1 subunits) + 41.257 ADP + 0.0079397 apoprotein + Produced biomass + 0.0079397 Cobinamide + 0.0079397 5,6-Dimethylbenzimidazole + 45.354 H2O + 41.2491 phosphate + 0.1849 Diphosphate | cytosol | - | - | -

Genes: 930942.3.peg.632, 930942.3.peg.633, 930942.3.peg.634, 930942.3.peg.635, 930942.3.peg.636, 930942.3.peg.637, 930942.3.peg.638, 930942.3.peg.639, 930942.3.peg.91, 930942.3.peg.92, g.3735.peg.1382, g.3735.peg.1181, g.3735.peg.1811, g.3735.peg.1090